Pyruvate metabolism in Mycoplasmoides pneumoniae 85084
Subsystem of 1263762.3 (emmamglass/PATHGENN), a genome-scale metabolic model of Mycoplasmoides pneumoniae 85084. It holds 3 reactions and 3 genes.
The model file names no subsystems; reactions are grouped by the subsystem or pathway that their identifiers have in BiGG, VMH, KEGG or MetaCyc, so a group may be only a fragment of its pathway.
Identifiers like cbra:A6J81_03355 are KEGG genes, often of other species, which seem to stand in for this genome's matching genes.

1. (R)-Lactate Hydro-Lyase, EC 4.2.1.130
   H2O + 2-Oxopropanal => H+ + D-Lactate  (cytosol)
   Genes: cbra:A6J81_03355

2. Glyoxalase Ii, EC 3.1.2.6
   (R)-S-Lactoylglutathione + H2O <=> GSH + H+ + D-Lactate  (cytosol)
   Genes: haxi:HAALTHF_35130n

3. NTP:pyruvate O2-phosphotransferase, EC 2.7.1.40
   NTP + Pyruvate <=> NDP + Phosphoenolpyruvate + H+  (cytosol)
   Genes: mpn:MPN303

Genes: cbra:A6J81_03355, haxi:HAALTHF_35130n, mpn:MPN303